One subsystem of M_barkeri_iMG746 (ankueken/SCC), a genome-scale metabolic model of an organism or community that the file does not name: 91 reactions and 30 genes.

- Anthranilate [cytosol] + 5-Phospho-alpha-D-ribose-1-diphosphate [cytosol] + Enzyme_GPR_472 => Enzyme_GPR_472_complex. anthranilate phosphoribosyltransferase_k1 (EC 2.4.2.18), encoded by Mbar_A3624.
- Enzyme_GPR_472_complex => Anthranilate [cytosol] + 5-Phospho-alpha-D-ribose-1-diphosphate [cytosol] + Enzyme_GPR_472. anthranilate phosphoribosyltransferase_k1 (EC 2.4.2.18), encoded by Mbar_A3624.
- Enzyme_GPR_472_complex => Diphosphate [cytosol] + N-5-Phospho-D-ribosyl-anthranilate [cytosol] + Enzyme_GPR_472. anthranilate phosphoribosyltransferase_k2 (EC 2.4.2.18), encoded by Mbar_A3624.
- N-5-Phospho-D-ribosyl-anthranilate [cytosol] + Enzyme_GPR_473 => Enzyme_GPR_473_complex. phosphoribosylanthranilate isomerase irreversible_k1 (EC 5.3.1.24), encoded by Mbar_A3625.
- Enzyme_GPR_473_complex => N-5-Phospho-D-ribosyl-anthranilate [cytosol] + Enzyme_GPR_473. phosphoribosylanthranilate isomerase irreversible_k1 (EC 5.3.1.24), encoded by Mbar_A3625.
- Enzyme_GPR_473_complex => 1-2-Carboxyphenylamino-1-deoxy-D-ribulose-5-phosphate [cytosol] + Enzyme_GPR_473. phosphoribosylanthranilate isomerase irreversible_k2 (EC 5.3.1.24), encoded by Mbar_A3625.
- 1-2-Carboxyphenylamino-1-deoxy-D-ribulose-5-phosphate [cytosol] + H [cytosol] + Enzyme_GPR_469 => Enzyme_GPR_469_complex. indole 3 glycerol phosphate synthase_k1 (EC 4.1.1.48), encoded by Mbar_A3621.
- Enzyme_GPR_469_complex => 1-2-Carboxyphenylamino-1-deoxy-D-ribulose-5-phosphate [cytosol] + H [cytosol] + Enzyme_GPR_469. indole 3 glycerol phosphate synthase_k1 (EC 4.1.1.48), encoded by Mbar_A3621.
- Enzyme_GPR_469_complex => C-3-Indolyl-glycerol-3-phosphate [cytosol] + CO2 [cytosol] + H2O [cytosol] + Enzyme_GPR_469. indole 3 glycerol phosphate synthase_k2 (EC 4.1.1.48), encoded by Mbar_A3621.
- C-3-Indolyl-glycerol-3-phosphate [cytosol] + L-Serine [cytosol] + Enzyme_GPR_471 => Enzyme_GPR_471_complex. tryptophan synthase indoleglycerol phosphate_k1 (EC 4.2.1.20), encoded by Mbar_A3623 and (Mbar_A3503 or Mbar_A3622).
- Enzyme_GPR_471_complex => C-3-Indolyl-glycerol-3-phosphate [cytosol] + L-Serine [cytosol] + Enzyme_GPR_471. tryptophan synthase indoleglycerol phosphate_k1 (EC 4.2.1.20), encoded by Mbar_A3623 and (Mbar_A3503 or Mbar_A3622).
- C-3-Indolyl-glycerol-3-phosphate [cytosol] + Enzyme_GPR_470 => Enzyme_GPR_470_complex. tryptophan synthase indoleglycerol phosphate_k1 (EC 4.1.2.8, 4.2.1.20), encoded by Mbar_A3623.
- Enzyme_GPR_470_complex => C-3-Indolyl-glycerol-3-phosphate [cytosol] + Enzyme_GPR_470. tryptophan synthase indoleglycerol phosphate_k1 (EC 4.1.2.8, 4.2.1.20), encoded by Mbar_A3623.
- Enzyme_GPR_470_complex => Glyceraldehyde-3-phosphate [cytosol] + Indole [cytosol] + Enzyme_GPR_470. tryptophan synthase indoleglycerol phosphate_k2 (EC 4.1.2.8, 4.2.1.20), encoded by Mbar_A3623.
- Indole [cytosol] + L-Serine [cytosol] + Enzyme_GPR_459 => Enzyme_GPR_459_complex. tryptophan synthase indole_k1 (EC 4.2.1.122, 4.2.1.20), encoded by Mbar_A3503 or Mbar_A3622.
- Enzyme_GPR_459_complex => Indole [cytosol] + L-Serine [cytosol] + Enzyme_GPR_459. tryptophan synthase indole_k1 (EC 4.2.1.122, 4.2.1.20), encoded by Mbar_A3503 or Mbar_A3622.
- H2O [cytosol] + L-Tryptophan [cytosol] + Enzyme_GPR_459 => Enzyme_GPR_459_complex. tryptophan synthase indole_k2 (EC 4.2.1.122, 4.2.1.20), encoded by Mbar_A3503 or Mbar_A3622.
- Enzyme_GPR_459_complex => H2O [cytosol] + L-Tryptophan [cytosol] + Enzyme_GPR_459. tryptophan synthase indole_k2 (EC 4.2.1.122, 4.2.1.20), encoded by Mbar_A3503 or Mbar_A3622.
- 2-Oxoglutarate [cytosol] + L-Tryptophan [cytosol] + Enzyme_GPR_407 => Enzyme_GPR_407_complex. tryptophan transaminase_k1 (EC 2.6.1.27), encoded by Mbar_A2386 or Mbar_A3133 or Mbar_A3279.
- Enzyme_GPR_407_complex => 2-Oxoglutarate [cytosol] + L-Phenylalanine [cytosol] + Enzyme_GPR_407. phenylalanine transaminase_k1 (EC 2.6.1.1, 2.6.1.5, 2.6.1.57), encoded by Mbar_A2386 or Mbar_A3133 or Mbar_A3279.
- 2-Oxoglutarate [cytosol] + L-Phenylalanine [cytosol] + Enzyme_GPR_407 => Enzyme_GPR_407_complex. phenylalanine transaminase_k1 (EC 2.6.1.1, 2.6.1.5, 2.6.1.57), encoded by Mbar_A2386 or Mbar_A3133 or Mbar_A3279.
- Enzyme_GPR_407_complex => L-Glutamate [cytosol] + Phenylpyruvate [cytosol] + Enzyme_GPR_407. phenylalanine transaminase_k2 (EC 2.6.1.1, 2.6.1.5, 2.6.1.57), encoded by Mbar_A2386 or Mbar_A3133 or Mbar_A3279.
- L-Glutamate [cytosol] + Phenylpyruvate [cytosol] + Enzyme_GPR_407 => Enzyme_GPR_407_complex. phenylalanine transaminase_k2 (EC 2.6.1.1, 2.6.1.5, 2.6.1.57), encoded by Mbar_A2386 or Mbar_A3133 or Mbar_A3279.
- Enzyme_GPR_407_complex => 2-Oxoglutarate [cytosol] + L-Tryptophan [cytosol] + Enzyme_GPR_407. tryptophan transaminase_k1 (EC 2.6.1.27), encoded by Mbar_A2386 or Mbar_A3133 or Mbar_A3279.
- L-Glutamate [cytosol] + Indolepyruvate [cytosol] + Enzyme_GPR_407 => Enzyme_GPR_407_complex. tryptophan transaminase_k2 (EC 2.6.1.27), encoded by Mbar_A2386 or Mbar_A3133 or Mbar_A3279.
- Enzyme_GPR_407_complex => L-Glutamate [cytosol] + Indolepyruvate [cytosol] + Enzyme_GPR_407. tryptophan transaminase_k2 (EC 2.6.1.27), encoded by Mbar_A2386 or Mbar_A3133 or Mbar_A3279.
- 2-Oxoglutarate [cytosol] + L-Tyrosine [cytosol] + Enzyme_GPR_407 => Enzyme_GPR_407_complex. tyrosine transaminase_k1 (EC 2.6.1.1, 2.6.1.5, 2.6.1.57), encoded by Mbar_A2386 or Mbar_A3133 or Mbar_A3279.
- Enzyme_GPR_407_complex => 2-Oxoglutarate [cytosol] + L-Tyrosine [cytosol] + Enzyme_GPR_407. tyrosine transaminase_k1 (EC 2.6.1.1, 2.6.1.5, 2.6.1.57), encoded by Mbar_A2386 or Mbar_A3133 or Mbar_A3279.
- 3-4-Hydroxyphenyl-pyruvate [cytosol] + L-Glutamate [cytosol] + Enzyme_GPR_407 => Enzyme_GPR_407_complex. tyrosine transaminase_k2 (EC 2.6.1.1, 2.6.1.5, 2.6.1.57), encoded by Mbar_A2386 or Mbar_A3133 or Mbar_A3279.
- Enzyme_GPR_407_complex => 3-4-Hydroxyphenyl-pyruvate [cytosol] + L-Glutamate [cytosol] + Enzyme_GPR_407. tyrosine transaminase_k2 (EC 2.6.1.1, 2.6.1.5, 2.6.1.57), encoded by Mbar_A2386 or Mbar_A3133 or Mbar_A3279.
- 3-4-Hydroxyphenyl-pyruvate [cytosol] + Coenzyme-A [cytosol] + 2 ferredoxin-oxidized-24Fe-4S [cytosol] + Enzyme_GPR_3 => Enzyme_GPR_3_complex. indolepyruvate ferredoxin oxidoreductase hydroxyphenylpyvurate_k1, encoded by (Mbar_A0058 or Mbar_A2300 or Mbar_A2988) and (Mbar_A0057 or Mbar_A2987).
- Enzyme_GPR_3_complex => Coenzyme-A [cytosol] + 2 ferredoxin-oxidized-24Fe-4S [cytosol] + Indolepyruvate [cytosol] + Enzyme_GPR_3. indolepyruvate ferredoxin oxidoreductase_k1, encoded by (Mbar_A0058 or Mbar_A2300 or Mbar_A2988) and (Mbar_A0057 or Mbar_A2987).
- Coenzyme-A [cytosol] + 2 ferredoxin-oxidized-24Fe-4S [cytosol] + Indolepyruvate [cytosol] + Enzyme_GPR_3 => Enzyme_GPR_3_complex. indolepyruvate ferredoxin oxidoreductase_k1, encoded by (Mbar_A0058 or Mbar_A2300 or Mbar_A2988) and (Mbar_A0057 or Mbar_A2987).
- Enzyme_GPR_3_complex => CO2 [cytosol] + 2 ferredoxin-reduced-24Fe-4S [cytosol] + H [cytosol] + S-2-indol-3-yl-acetyl-CoA [cytosol] + Enzyme_GPR_3. indolepyruvate ferredoxin oxidoreductase_k2, encoded by (Mbar_A0058 or Mbar_A2300 or Mbar_A2988) and (Mbar_A0057 or Mbar_A2987).
- CO2 [cytosol] + 2 ferredoxin-reduced-24Fe-4S [cytosol] + H [cytosol] + S-2-indol-3-yl-acetyl-CoA [cytosol] + Enzyme_GPR_3 => Enzyme_GPR_3_complex. indolepyruvate ferredoxin oxidoreductase_k2, encoded by (Mbar_A0058 or Mbar_A2300 or Mbar_A2988) and (Mbar_A0057 or Mbar_A2987).
- Enzyme_GPR_3_complex => Coenzyme-A [cytosol] + 2 ferredoxin-oxidized-24Fe-4S [cytosol] + Phenylpyruvate [cytosol] + Enzyme_GPR_3. indolepyruvate ferredoxin oxidoreductase phenylpyvurate_k1, encoded by (Mbar_A0058 or Mbar_A2300 or Mbar_A2988) and (Mbar_A0057 or Mbar_A2987).
- Coenzyme-A [cytosol] + 2 ferredoxin-oxidized-24Fe-4S [cytosol] + Phenylpyruvate [cytosol] + Enzyme_GPR_3 => Enzyme_GPR_3_complex. indolepyruvate ferredoxin oxidoreductase phenylpyvurate_k1, encoded by (Mbar_A0058 or Mbar_A2300 or Mbar_A2988) and (Mbar_A0057 or Mbar_A2987).
- Enzyme_GPR_3_complex => CO2 [cytosol] + 2 ferredoxin-reduced-24Fe-4S [cytosol] + H [cytosol] + Phenylacetyl-CoA [cytosol] + Enzyme_GPR_3. indolepyruvate ferredoxin oxidoreductase phenylpyvurate_k2, encoded by (Mbar_A0058 or Mbar_A2300 or Mbar_A2988) and (Mbar_A0057 or Mbar_A2987).
- CO2 [cytosol] + 2 ferredoxin-reduced-24Fe-4S [cytosol] + H [cytosol] + Phenylacetyl-CoA [cytosol] + Enzyme_GPR_3 => Enzyme_GPR_3_complex. indolepyruvate ferredoxin oxidoreductase phenylpyvurate_k2, encoded by (Mbar_A0058 or Mbar_A2300 or Mbar_A2988) and (Mbar_A0057 or Mbar_A2987).
- Enzyme_GPR_3_complex => 3-4-Hydroxyphenyl-pyruvate [cytosol] + Coenzyme-A [cytosol] + 2 ferredoxin-oxidized-24Fe-4S [cytosol] + Enzyme_GPR_3. indolepyruvate ferredoxin oxidoreductase hydroxyphenylpyvurate_k1, encoded by (Mbar_A0058 or Mbar_A2300 or Mbar_A2988) and (Mbar_A0057 or Mbar_A2987).
- CO2 [cytosol] + 2 ferredoxin-reduced-24Fe-4S [cytosol] + H [cytosol] + 4-Hydroxyphenylacetyl-CoA [cytosol] + Enzyme_GPR_3 => Enzyme_GPR_3_complex. indolepyruvate ferredoxin oxidoreductase hydroxyphenylpyvurate_k2, encoded by (Mbar_A0058 or Mbar_A2300 or Mbar_A2988) and (Mbar_A0057 or Mbar_A2987).
- Enzyme_GPR_3_complex => CO2 [cytosol] + 2 ferredoxin-reduced-24Fe-4S [cytosol] + H [cytosol] + 4-Hydroxyphenylacetyl-CoA [cytosol] + Enzyme_GPR_3. indolepyruvate ferredoxin oxidoreductase hydroxyphenylpyvurate_k2, encoded by (Mbar_A0058 or Mbar_A2300 or Mbar_A2988) and (Mbar_A0057 or Mbar_A2987).
- ATP [cytosol] + Coenzyme-A [cytosol] + Phenylacetic-acid [cytosol] + Enzyme_GPR_201 => Enzyme_GPR_201_complex. phenylacetate CoA ligase_k1 (EC 6.2.1.30), encoded by Mbar_A0211 or Mbar_A2872 or Mbar_A2986.
- Enzyme_GPR_201_complex => ATP [cytosol] + Coenzyme-A [cytosol] + Phenylacetic-acid [cytosol] + Enzyme_GPR_201. phenylacetate CoA ligase_k1 (EC 6.2.1.30), encoded by Mbar_A0211 or Mbar_A2872 or Mbar_A2986.
- 4-Hydroxyphenylacetate [cytosol] + ATP [cytosol] + Coenzyme-A [cytosol] + Enzyme_GPR_201 => Enzyme_GPR_201_complex. phenylacetate CoA ligase hydroxyphenylacetate_k1 (EC 6.2.1.-), encoded by Mbar_A0211 or Mbar_A2872 or Mbar_A2986.
- Enzyme_GPR_201_complex => AMP [cytosol] + Phenylacetyl-CoA [cytosol] + Diphosphate [cytosol] + Enzyme_GPR_201. phenylacetate CoA ligase_k2 (EC 6.2.1.30), encoded by Mbar_A0211 or Mbar_A2872 or Mbar_A2986.
- ATP [cytosol] + Coenzyme-A [cytosol] + Indole-3-acetate [cytosol] + Enzyme_GPR_201 => Enzyme_GPR_201_complex. phenylacetate CoA ligase indoleacetate_k1, encoded by Mbar_A0211 or Mbar_A2872 or Mbar_A2986.
- Enzyme_GPR_201_complex => 4-Hydroxyphenylacetate [cytosol] + ATP [cytosol] + Coenzyme-A [cytosol] + Enzyme_GPR_201. phenylacetate CoA ligase hydroxyphenylacetate_k1 (EC 6.2.1.-), encoded by Mbar_A0211 or Mbar_A2872 or Mbar_A2986.
- Enzyme_GPR_201_complex => AMP [cytosol] + 4-Hydroxyphenylacetyl-CoA [cytosol] + Diphosphate [cytosol] + Enzyme_GPR_201. phenylacetate CoA ligase hydroxyphenylacetate_k2 (EC 6.2.1.-), encoded by Mbar_A0211 or Mbar_A2872 or Mbar_A2986.
- Enzyme_GPR_201_complex => ATP [cytosol] + Coenzyme-A [cytosol] + Indole-3-acetate [cytosol] + Enzyme_GPR_201. phenylacetate CoA ligase indoleacetate_k1, encoded by Mbar_A0211 or Mbar_A2872 or Mbar_A2986.
- Enzyme_GPR_201_complex => AMP [cytosol] + S-2-indol-3-yl-acetyl-CoA [cytosol] + Diphosphate [cytosol] + Enzyme_GPR_201. phenylacetate CoA ligase indoleacetate_k2, encoded by Mbar_A0211 or Mbar_A2872 or Mbar_A2986.
- H [cytosol] + L-Tyrosine [cytosol] + Enzyme_GPR_289 => Enzyme_GPR_289_complex. L-tyrosine carboxy-lyase (tyramine-forming)_k1 (EC 4.1.1.25, 4.1.1.28), encoded by Mbar_A0977.
- Enzyme_GPR_289_complex => H [cytosol] + L-Tyrosine [cytosol] + Enzyme_GPR_289. L-tyrosine carboxy-lyase (tyramine-forming)_k1 (EC 4.1.1.25, 4.1.1.28), encoded by Mbar_A0977.
- Enzyme_GPR_289_complex => CO2 [cytosol] + Tyramine [cytosol] + Enzyme_GPR_289. L-tyrosine carboxy-lyase (tyramine-forming)_k2 (EC 4.1.1.25, 4.1.1.28), encoded by Mbar_A0977.
- Enzyme_GPR_471_complex => Glyceraldehyde-3-phosphate [cytosol] + H2O [cytosol] + L-Tryptophan [cytosol] + Enzyme_GPR_471. tryptophan synthase indoleglycerol phosphate_k2 (EC 4.2.1.20), encoded by Mbar_A3623 and (Mbar_A3503 or Mbar_A3622).
- chorismate [cytosol] + L-Glutamine [cytosol] + Enzyme_GPR_474 => Enzyme_GPR_474_complex. anthranilate synthase_k1 (EC 4.1.3.27), encoded by Mbar_A3626 and Mbar_A3627.
- Enzyme_GPR_474_complex => chorismate [cytosol] + L-Glutamine [cytosol] + Enzyme_GPR_474. anthranilate synthase_k1 (EC 4.1.3.27), encoded by Mbar_A3626 and Mbar_A3627.
- chorismate [cytosol] + Ammonium [cytosol] + Enzyme_GPR_475 => Enzyme_GPR_475_complex. chorismate pyruvate-lyase (amino-accepting; anthranilate-forming)_k1, encoded by Mbar_A3626 and Mbar_A3627.
- Enzyme_GPR_475_complex => chorismate [cytosol] + Ammonium [cytosol] + Enzyme_GPR_475. chorismate pyruvate-lyase (amino-accepting; anthranilate-forming)_k1, encoded by Mbar_A3626 and Mbar_A3627.
- Enzyme_GPR_475_complex => Anthranilate [cytosol] + H2O [cytosol] + H [cytosol] + Pyruvate [cytosol] + Enzyme_GPR_475. chorismate pyruvate-lyase (amino-accepting; anthranilate-forming)_k2, encoded by Mbar_A3626 and Mbar_A3627.
- Enzyme_GPR_474_complex => Anthranilate [cytosol] + L-Glutamate [cytosol] + H [cytosol] + Pyruvate [cytosol] + Enzyme_GPR_474. anthranilate synthase_k2 (EC 4.1.3.27), encoded by Mbar_A3626 and Mbar_A3627.
- 5-O-1-Carboxyvinyl-3-phosphoshikimate [cytosol] + Enzyme_GPR_330 => Enzyme_GPR_330_complex. chorismate synthase_k1 (EC 4.2.3.5), encoded by Mbar_A1438.
- Enzyme_GPR_330_complex => 5-O-1-Carboxyvinyl-3-phosphoshikimate [cytosol] + Enzyme_GPR_330. chorismate synthase_k1 (EC 4.2.3.5), encoded by Mbar_A1438.
- 5-O-1-Carboxyvinyl-3-phosphoshikimate [cytosol] + Phosphate [cytosol] + Enzyme_GPR_275 => Enzyme_GPR_275_complex. 3 phosphoshikimate 1 carboxyvinyltransferase_k2 (EC 2.5.1.19), encoded by Mbar_A0891.
- Enzyme_GPR_275_complex => Phosphoenolpyruvate [cytosol] + Shikimate-5-phosphate [cytosol] + Enzyme_GPR_275. 3 phosphoshikimate 1 carboxyvinyltransferase_k1 (EC 2.5.1.19), encoded by Mbar_A0891.
- Phosphoenolpyruvate [cytosol] + Shikimate-5-phosphate [cytosol] + Enzyme_GPR_275 => Enzyme_GPR_275_complex. 3 phosphoshikimate 1 carboxyvinyltransferase_k1 (EC 2.5.1.19), encoded by Mbar_A0891.
- Enzyme_GPR_275_complex => 5-O-1-Carboxyvinyl-3-phosphoshikimate [cytosol] + Phosphate [cytosol] + Enzyme_GPR_275. 3 phosphoshikimate 1 carboxyvinyltransferase_k2 (EC 2.5.1.19), encoded by Mbar_A0891.
- Enzyme_GPR_330_complex => chorismate [cytosol] + Phosphate [cytosol] + Enzyme_GPR_330. chorismate synthase_k2 (EC 4.2.3.5), encoded by Mbar_A1438.
- 3-Dehydroquinate [cytosol] + Enzyme_GPR_280 => Enzyme_GPR_280_complex. 3 dehydroquinate dehydratase_k1, encoded by Mbar_A0922.
- Enzyme_GPR_280_complex => 3-Dehydroquinate [cytosol] + Enzyme_GPR_280. 3 dehydroquinate dehydratase_k1, encoded by Mbar_A0922.
- 3-Dehydroshikimate [cytosol] + H2O [cytosol] + Enzyme_GPR_280 => Enzyme_GPR_280_complex. 3 dehydroquinate dehydratase_k2, encoded by Mbar_A0922.
- Enzyme_GPR_280_complex => 3-Dehydroshikimate [cytosol] + H2O [cytosol] + Enzyme_GPR_280. 3 dehydroquinate dehydratase_k2, encoded by Mbar_A0922.
- 3-Dehydroshikimate [cytosol] + H [cytosol] + Nicotinamide-adenine-dinucleotide-phosphate-reduced [cytosol] + Enzyme_GPR_281 => Enzyme_GPR_281_complex. shikimate dehydrogenase_k1 (EC 1.1.1.25, 1.1.1.282), encoded by Mbar_A0923.
- Enzyme_GPR_281_complex => 3-Dehydroshikimate [cytosol] + H [cytosol] + Nicotinamide-adenine-dinucleotide-phosphate-reduced [cytosol] + Enzyme_GPR_281. shikimate dehydrogenase_k1 (EC 1.1.1.25, 1.1.1.282), encoded by Mbar_A0923.
- Nicotinamide-adenine-dinucleotide-phosphate [cytosol] + Shikimate [cytosol] + Enzyme_GPR_281 => Enzyme_GPR_281_complex. shikimate dehydrogenase_k2 (EC 1.1.1.25, 1.1.1.282), encoded by Mbar_A0923.
- Enzyme_GPR_281_complex => Nicotinamide-adenine-dinucleotide-phosphate [cytosol] + Shikimate [cytosol] + Enzyme_GPR_281. shikimate dehydrogenase_k2 (EC 1.1.1.25, 1.1.1.282), encoded by Mbar_A0923.
- ATP [cytosol] + Shikimate [cytosol] + Enzyme_GPR_436 => Enzyme_GPR_436_complex. shikimate kinase_k1 (EC 2.7.1.71), encoded by Mbar_A3127 or Mbar_A3183.
- Enzyme_GPR_436_complex => ATP [cytosol] + Shikimate [cytosol] + Enzyme_GPR_436. shikimate kinase_k1 (EC 2.7.1.71), encoded by Mbar_A3127 or Mbar_A3183.
- Enzyme_GPR_436_complex => ADP [cytosol] + H [cytosol] + Shikimate-5-phosphate [cytosol] + Enzyme_GPR_436. shikimate kinase_k2 (EC 2.7.1.71), encoded by Mbar_A3127 or Mbar_A3183.
- 3-7-dideoxy-D-threo-hepto-2-6-diulosonate [cytosol] + Enzyme_GPR_279 => Enzyme_GPR_279_complex. 3 dehydroquinate synthase_k1, encoded by Mbar_A0921.
- Enzyme_GPR_279_complex => 3-7-dideoxy-D-threo-hepto-2-6-diulosonate [cytosol] + Enzyme_GPR_279. 3 dehydroquinate synthase_k1, encoded by Mbar_A0921.
- 3-7-dideoxy-D-threo-hepto-2-amino-6-ulosonate [cytosol] + H2O [cytosol] + Nicotinamide-adenine-dinucleotide [cytosol] + Enzyme_GPR_279 => Enzyme_GPR_279_complex. 3 7 dideoxy D threo hepto 2 6 diulosonate synthase_k1, encoded by Mbar_A0921.
- Enzyme_GPR_279_complex => 3-Dehydroquinate [cytosol] + Enzyme_GPR_279. 3 dehydroquinate synthase_k2, encoded by Mbar_A0921.
- Enzyme_GPR_279_complex => 3-7-dideoxy-D-threo-hepto-2-amino-6-ulosonate [cytosol] + H2O [cytosol] + Nicotinamide-adenine-dinucleotide [cytosol] + Enzyme_GPR_279. 3 7 dideoxy D threo hepto 2 6 diulosonate synthase_k1, encoded by Mbar_A0921.
- Enzyme_GPR_279_complex => 3-7-dideoxy-D-threo-hepto-2-6-diulosonate [cytosol] + H [cytosol] + Nicotinamide-adenine-dinucleotide-reduced [cytosol] + Ammonium [cytosol] + Enzyme_GPR_279. 3 7 dideoxy D threo hepto 2 6 diulosonate synthase_k2, encoded by Mbar_A0921.
- L-Aspartate-4-semialdehyde [cytosol] + 6-deoxy-5-ketofructose-1-phosphate [cytosol] + H [cytosol] + Nicotinamide-adenine-dinucleotide-reduced [cytosol] + Enzyme_GPR_254 => Enzyme_GPR_254_complex. 6-deoxy-5-ketomannitol 1-phosphate:L-aspartate semialdehyde ligase_k1, encoded by Mbar_A0753 or Mbar_A0920.
- Enzyme_GPR_254_complex => L-Aspartate-4-semialdehyde [cytosol] + 6-deoxy-5-ketofructose-1-phosphate [cytosol] + H [cytosol] + Nicotinamide-adenine-dinucleotide-reduced [cytosol] + Enzyme_GPR_254. 6-deoxy-5-ketomannitol 1-phosphate:L-aspartate semialdehyde ligase_k1, encoded by Mbar_A0753 or Mbar_A0920.
- Enzyme_GPR_254_complex => 3-7-dideoxy-D-threo-hepto-2-amino-6-ulosonate [cytosol] + Glyceraldehyde-3-phosphate [cytosol] + Nicotinamide-adenine-dinucleotide [cytosol] + Enzyme_GPR_254. 6-deoxy-5-ketomannitol 1-phosphate:L-aspartate semialdehyde ligase_k2, encoded by Mbar_A0753 or Mbar_A0920.
- H [cytosol] + Prephenate [cytosol] + Enzyme_GPR_371 => Enzyme_GPR_371_complex. prephenate dehydratase_k1 (EC 4.2.1.51, 4.2.1.91), encoded by Mbar_A1930.
- Enzyme_GPR_371_complex => H [cytosol] + Prephenate [cytosol] + Enzyme_GPR_371. prephenate dehydratase_k1 (EC 4.2.1.51, 4.2.1.91), encoded by Mbar_A1930.
- Enzyme_GPR_371_complex => CO2 [cytosol] + H2O [cytosol] + Phenylpyruvate [cytosol] + Enzyme_GPR_371. prephenate dehydratase_k2 (EC 4.2.1.51, 4.2.1.91), encoded by Mbar_A1930.

Subsystem: Tyrosine Tryptophan and Phenylalanine Metabolism